One subsystem of ecoli_k12-draft (kshitijtandon/fisabio-gapseq-workshop), a genome-scale metabolic model of an organism or community that the file does not name: 6 reactions and 8 genes.

1. 1-Deoxy-D-xylulose-5-phosphate pyruvate-lyase (carboxylating), EC 2.2.1.7, 4.1.3.37
   H+ + Pyruvate + Glyceraldehyde3-phosphate => CO2 + 1-deoxy-D-xylulose5-phosphate  (cytosol)
   Genes: NP_414954.1
   KEGG R05636; MetaNetX MNXR97831

2. thiazole synthase, EC 2.8.1.10
   1-deoxy-D-xylulose5-phosphate + C-terminal Gly-NH-CH(2)-C(O)SH residue + Iminoglycine => 2 H2O + (2R,5Z)-4-methyl-5-[2-(phosphonatooxy)ethylidene]-2,5-dihydro-1,3-thiazole-2-carboxylate + C-terminal Gly-Gly residue  (cytosol)
   Genes: NP_418418.2

3. ATP:[ThiS] adenylyltransferase, EC 2.7.7.73
   ATP + C-terminal Gly-Gly residue => PPi + Adenylated-ThiS-Proteins  (cytosol)
   Genes: NP_415347.1 or NP_418420.4

4. RXN-9788, EC 2.8.1.7
   2 Reducedferredoxin + a ThiI persulfide + Adenylated-ThiS-Proteins => AMP + 2 Oxidizedferredoxin + a [ThiI sulfur-carrier protein]-L-cysteine + C-terminal Gly-NH-CH(2)-C(O)SH residue  (cytosol)
   Genes: NP_416195.1 or NP_417290.1 or YP_026169.1

5. RXN-9787, EC 2.8.1.7
   L-Cysteine + a [ThiI sulfur-carrier protein]-L-cysteine => L-Alanine + a ThiI persulfide  (cytosol)
   Genes: NP_416195.1 or NP_417290.1 or YP_026169.1

6. 2-iminoacetate synthase, EC 4.1.99.19
   NADPH + S-Adenosyl-L-methionine + L-Tyrosine => H+ + NADP + L-Methionine + 5'-Deoxyadenosine + p-Cresol + Iminoglycine  (cytosol)
   Genes: NP_418417.1

Genes: NP_414954.1, NP_416195.1, NP_417290.1, YP_026169.1, NP_415347.1, NP_418420.4, NP_418418.2, NP_418417.1

Subsystem: thiazole component of thiamine diphosphate biosynthesis I